AGORA2 Salmonella enterica subsp enterica serovar Enteritidis str PT23: Tyrosine metabolism
Organism: Salmonella enterica subsp enterica serovar Enteritidis str PT23
23 reactions and 35 genes.

- 3,4-Dihydroxymandelaldehyde + H+ + NADH ⇌ 3,4-Dihydroxyphenylethyleneglycol + NAD+ in the cytosol. 3, 4-Dihydroxyphenylethyleneglycol:NAD+ Oxidoreductase (EC 1.1.1.1), encoded by SEE23_RS32960 or SEE23_RS40390 or SEE23_RS40120 or WP_000152558.1 or WP_000864924.1 or WP_000645184.1.
- 3-Hydroxyphenylacetate + H+ + NADH + O2 → (3,4-dihydroxyphenyl)acetate + H2O + NAD+ in the cytosol. 3-Hydroxyphenylacetate,NADH:oxygen oxidoreductase (3-hydroxylating) (EC 1.14.13.3), encoded by SEE23_RS43680.
- (3,4-dihydroxyphenyl)acetate + O2 → 5-Carboxymethyl-2-hydroxymuconate semialdehyde + H+ in the cytosol. 3,4-dihydroxyphenylacetate 2,3-dioxygenase (EC 1.13.11.15), encoded by (WP_000516978.1 or SEE23_RS43700) or (WP_000516978.1 or SEE23_RS43700).
- 5-Carboxymethyl-2-hydroxymuconate semialdehyde + H2O + NAD+ → 5-Carboxymethyl-2-hydroxymuconate + 2 H+ + NADH in the cytosol. 4 carboxy 2 hydroxymuconate 6 semialdehyde dehydrogenase (EC 1.1.1.312), encoded by WP_000723529.1 or SEE23_RS43695.
- 5-Carboxymethyl-2-hydroxymuconate ⇌ 5-Carboxy-2-oxohept-3-enedioate in the cytosol. 5 carboxymethyl 2 hydroxymuconate delta isomerase (EC 5.3.3.10), encoded by SEE23_RS43705.
- 5-Carboxy-2-oxohept-3-enedioate + H+ → 2-Hydroxyhepta-2-4-dienedioate + CO2 in the cytosol. 5 carboxy 2 oxohept 3 enedioate decarboxylation (EC 4.1.1.68), encoded by SEE23_RS43690.
- 2-Hydroxyhepta-2-4-dienedioate ⇌ 2-Oxohept-3-ene-1,7-dioate in the cytosol. 2-hydroxyhepta-2,4-diene-1,7-dioate isomerase (EC 4.1.1.68), encoded by WP_000679210.1 or SEE23_RS43690.
- 2-Oxohept-3-ene-1,7-dioate + H2O → 2,4-Dihydroxyhept-2-enedioate in the cytosol. 2-oxo-hept-3-ene-1,7-dioate hydratase (EC 4.2.1.-), encoded by WP_000884796.1 or SEE23_RS43710.
- 2,4-Dihydroxyhept-2-enedioate → Pyruvate + Succinic semialdehyde in the cytosol. 2,4-dihydroxyhept-2-ene-1,7-dioic acid aldolase (EC 4.1.2.52), encoded by SEE23_RS43715.
- Dopamine + H2O + O2 → 3,4-Dihydroxyphenylacetaldehyde + Hydrogen peroxide + Ammonium in the cytosol. 4- (2-Aminoethyl)-1, 2-Benzenediol:Oxygen Oxidoreductase (Deaminating) (Flavin-Containing) (EC 1.4.3.21, 1.4.3.4, 1.4.9.2, 1.4.99.4), encoded by WP_001094307.1.
- 2,5-dihydroxybenzoate + O2 ⇌ H+ + Maleylpyruvate in the cytosol. Gentisate:oxygen 1,2-oxidoreductase (decyclizing), encoded by WP_000273022.1 or SEE23_RS37335.
- Maleylpyruvate ⇌ 3-Fumarylpyruvate in the cytosol. 3-Maleylpyruvate cis-trans-isomerase, encoded by WP_000861341.1 or WP_000969434.1.
- L-Arogenate + NAD+ ⇌ CO2 + NADH + L-tyrosine in the cytosol. Arogenate dehydrogenase (NAD+) (EC 1.3.1.43), encoded by 696868.4.368_10_23.peg.
- S-Adenosyl-L-methionine + NADPH + L-tyrosine ⇌ 5-Deoxyadenosine + H+ + Iminoglycine + L-methionine + NADP+ + p-Cresol in the cytosol. 2-iminoacetate synthase, encoded by 696868.4.3347.peg.
- 2-Oxoglutarate + L-tyrosine ⇌ 3-(4-hydroxyphenyl)pyruvate + L-glutamate in the cytosol. Tyrosine Transaminase (EC 2.6.1.1, 2.6.1.5, 2.6.1.57, 2.6.1.9), encoded by 696868.4.1750_21.peg or 696868.4.1796_21.peg or 696868.4.1946_20.peg or 696868.4.2435_16.peg or 696868.4.258_21.peg or 696868.4.4020_21.peg or 696868.4.4364_21.peg.
- 2 3-(4-hydroxyphenyl)pyruvate + O2 → 2 4-hydroxyphenylacetate + 2 CO2 in the cytosol. 4-Hydroxyphenylpyruvate:oxygen oxidoreductase (decarboxylating), encoded by WP_000815309.1.
- 4-hydroxyphenylacetate + H+ + NADH + O2 → (3,4-dihydroxyphenyl)acetate + H2O + NAD+ in the cytosol. 4-hydroxyphenylacetate,nadh[c]:oxygen oxidoreductase (3-hydroxylating) (EC 1.14.13.3), encoded by SEE23_RS43680.
- H2O + methylammonium + O2 → formaldehyde + Hydrogen peroxide + Ammonium in the cytosol. Methylamine Oxidase (EC 1.4.3.6), encoded by WP_001094307.1.
- NAD+ + Prephenate → 3-(4-hydroxyphenyl)pyruvate + CO2 + NADH in the cytosol. prephenate dehydrogenase (EC 1.3.1.12), encoded by 696868.4.368_10_23.peg.
- NADP+ + Prephenate → 3-(4-hydroxyphenyl)pyruvate + CO2 + NADPH in the cytosol. PrephenateNADP+ oxidoreductase(decarboxylating) (EC 1.3.1.13), encoded by SEE23_RS26235.
- ATP + H+ + Protein tyrosine ⇌ Protein Tyrosine Phosphate + ADP in the cytosol. ATP:[protein]-L-tyrosine O-phosphotransferase (receptor-type), encoded by WP_001145332.1.
- S-Adenosyl-L-methionine + Tyramine → N-methyltyraminium + S-Adenosyl-L-homocysteine + H+ in the cytosol. Catechol O-Methyltransferase (EC 2.1.1.6), encoded by SEE23_RS34245.
- H2O + O2 + Tyramine → (4-hydroxyphenyl)acetaldehyde + Hydrogen peroxide + Ammonium in the cytosol. Tyramine:Oxygen Oxidoreductase (Deaminating) (Flavin-Containing) (Cytosol) (EC 1.4.3.21, 1.4.3.4, 1.4.9.2, 1.4.99.4), encoded by WP_001094307.1.

Genes: 696868.4.3347.peg, SEE23_RS32960, SEE23_RS40390, SEE23_RS40120, WP_000152558.1, WP_000864924.1, WP_000645184.1, WP_000815309.1, SEE23_RS43680, WP_001094307.1, WP_000723529.1, SEE23_RS43695, SEE23_RS43690, SEE23_RS43705, SEE23_RS43715, WP_000516978.1, SEE23_RS43700, WP_000273022.1, SEE23_RS37335, WP_000679210.1, 696868.4.368_10_23.peg, WP_000861341.1, WP_000969434.1, WP_000884796.1, SEE23_RS43710, SEE23_RS26235, WP_001145332.1, SEE23_RS34245, 696868.4.1750_21.peg, 696868.4.1796_21.peg, 696868.4.1946_20.peg, 696868.4.2435_16.peg, 696868.4.258_21.peg, 696868.4.4020_21.peg, 696868.4.4364_21.peg